Glycine, serine, alanine, and threonine metabolism in Cutibacterium acnes HL092PA1
Subsystem of AGORA2 Cutibacterium acnes HL092PA1, a genome-scale metabolic model of Cutibacterium acnes HL092PA1, version 2.01. It holds 17 reactions and 25 genes.

- L-aspartate + ATP → 4-Phospho-L-aspartate + ADP in the cytosol. aspartate kinase, irreversible, encoded by 765086.3.819.peg.
- L-Aspartate 4-semialdehyde + NADP+ + phosphate ⇌ 4-Phospho-L-aspartate + H+ + NADPH in the cytosol. aspartate-semialdehyde dehydrogenase (EC 1.2.1.11), encoded by 765086.3.244_2.peg.
- Choline + NAD+ → betaine aldehyde + H+ + NADH in the cytosol. choline dehydrogenase (EC 1.1.1.-, 1.1.1.1), encoded by HMPREF9584_RS04260 or WP_002525929.1 or HMPREF9584_RS07050 or HMPREF9584_RS11240 or HMPREF9584_RS08770 or WP_002515577.1.
- L-homoserine + NAD+ ⇌ L-Aspartate 4-semialdehyde + H+ + NADH in the cytosol. homoserine dehydrogenase (NADH) (EC 1.1.1.3), encoded by 765086.3.1713.peg.
- L-homoserine + NADP+ ⇌ L-Aspartate 4-semialdehyde + H+ + NADPH in the cytosol. homoserine dehydrogenase (NADPH) (EC 1.1.1.3), encoded by 765086.3.1713.peg.
- ATP + L-homoserine → ADP + H+ + O-phosphonato-L-homoserine(2-) in the cytosol. homoserine kinase (EC 2.7.1.39), encoded by 765086.3.1711_6.peg.
- H2O + O-phosphonato-L-homoserine(2-) → phosphate + L-threonine in the cytosol. Threonine Synthase (EC 4.2.3.1), encoded by 765086.3.1712.peg.
- NAD+ + L-threonine → L-2-amino-3-oxobutanoic acid + H+ + NADH in the cytosol. L-threonine dehydrogenase (EC 1.1.1.103), encoded by 765086.3.168.peg.
- Acetyl-CoA + Glycine ⇌ L-2-amino-3-oxobutanoic acid + CoA in the cytosol. glycine C-acetyltransferase (EC 2.3.1.29), encoded by 765086.3.167_4.peg.
- H2O + H+ + O-Carbamoyl-L-serine ⇌ CO2 + 2 Ammonium + Pyruvate in the cytosol. O-carbamoyl-L-serine ammonia-lyase (decarboxylating; pyruvate-forming), encoded by WP_075260226.1.
- 3-Phospho-D-glycerate + NAD+ ⇌ 3-phosphonatooxypyruvate(3-) + H+ + NADH in the cytosol. 3-Phospho-D-glycerateNAD+ 2-oxidoreductase (EC 1.1.1.95), encoded by 765086.3.1728.peg.
- 3-phosphonatooxypyruvate(3-) + L-glutamate → 2-Oxoglutarate + O-Phospho-L-serine in the cytosol. Phosphoserine Transaminase (EC 2.6.1.52), encoded by 765086.3.74_2.peg.
- H2O + O-Phospho-L-serine → phosphate + L-serine in the cytosol. Phosphoserine Phosphatase (L-Serine) (EC 3.1.3.3), encoded by 765086.3.911_4.peg.
- L-serine + 5,6,7,8-Tetrahydrofolate ⇌ Glycine + H2O + 5,10-Methylenetetrahydrofolate in the cytosol. Glycine Hydroxymethyltransferase, Reversible (EC 2.1.2.1), encoded by 765086.3.196.peg.
- Glycine + H+ + Lipoylprotein → S-Aminomethyldihydrolipoylprotein + CO2 in the cytosol. glycine-cleavage complex (EC 1.4.4.2), encoded by HMPREF9584_RS05785.
- S-Aminomethyldihydrolipoylprotein + 5,6,7,8-Tetrahydrofolate → Dihydrolipolprotein + 5,10-Methylenetetrahydrofolate + Ammonium in the cytosol. glycine cleavage complex (EC 2.1.2.10), encoded by ((HMPREF9584_RS04210 or HMPREF9584_RS05780) and HMPREF9584_RS05775) or (HMPREF9584_RS00985 or WP_002515979.1).
- Dihydrolipolprotein + NAD+ → H+ + Lipoylprotein + NADH in the cytosol. glycine-cleavage complex (EC 1.8.1.4), encoded by HMPREF9584_RS01105 or (HMPREF9584_RS05785 and (HMPREF9584_RS05780 or HMPREF9584_RS04210)) or (unknown gene and (HMPREF9584_RS05780 or HMPREF9584_RS04210) and unknown gene).